One subsystem of 480.269 (emmamglass/ProbioticsAndWomensHealth), a genome-scale metabolic model of Moraxella catarrhalis: 10 reactions and 9 genes.
The model file names no subsystems; reactions are grouped by the subsystem or pathway that their identifiers have in BiGG, VMH, KEGG or MetaCyc, so a group may be only a fragment of its pathway.
Identifiers like mct:MCR_0597 are KEGG genes, often of other species, which seem to stand in for this genome's matching genes.

1. 2-C-methyl-D-erythritol 2,4-cyclodiphosphate synthase, EC 4.6.1.12
   2-C-methyl-D-erythritol2-4-cyclodiphosphate + CMP → 2-phospho-4--cytidine5-diphospho-2-C-methyl-D-erythritol  (cytosol)
   Genes: mct:MCR_0597

2. Cdp-Me Kinase, EC 2.7.1.148
   4--cytidine5-diphospho-2-C-methyl-D-erythritol + ATP ⇌ ADP + H+ + 2-phospho-4--cytidine5-diphospho-2-C-methyl-D-erythritol  (cytosol)
   Genes: mct:MCR_0185

3. (E)-4-hydroxy-3-methylbut-2-en-1-yl-diphosphate:oxidized ferredoxin, EC 1.17.7.1
   2 H+ + 2-C-methyl-D-erythritol2-4-cyclodiphosphate + 2 Reducedferredoxin ⇌ H2O + 1-Hydroxy-2-methyl-2-butenyl 4-diphosphate + 2 Oxidizedferredoxin  (cytosol)
   Genes: mct:MCR_1172

4. (E)-4-hydroxy-3-methylbut-2-en-1-yl diphosphate reductase, EC 1.17.1.2
   1-Hydroxy-2-methyl-2-butenyl 4-diphosphate + NADH + H+ → DMAPP + H2O + NAD  (cytosol)
   Genes: mct:MCR_0354 or sth:STH1670

5. (2E,6E)-farnesyl diphosphate synthetase, EC 2.5.1.1
   Isopentenyldiphosphate + DMAPP → PPi + H+ + Geranyldiphosphate  (cytosol)
   Genes: mct:MCR_1531

6. (2E,6E)-farnesyl diphosphate synthase, EC 2.5.1.10
   Geranyldiphosphate + Isopentenyldiphosphate → Farnesyldiphosphate + PPi + H+  (cytosol)
   Genes: mct:MCR_1531

7. (2E,6E)-Farnesyl-Diphosphate:Isopentenyl-Diphosphate Farnesyltranstransferase (Adding 5 Isopentenyl Units), EC 2.5.1.90
   5 Isopentenyldiphosphate + Farnesyldiphosphate → Farnesylfarnesylgeraniol + 5 PPi + 5 H+  (cytosol)
   Genes: mct:MCR_1161

8. (E)-4-hydroxy-3-methylbut-2-en-1-yl diphosphate reductase, EC 1.17.1.2
   NADPH + H+ + 1-Hydroxy-2-methyl-2-butenyl 4-diphosphate → Isopentenyldiphosphate + H2O + NADP  (cytosol)
   Genes: mct:MCR_0354 or sth:STH1670

9. Di-Trans,Poly-Cis-Decaprenyl-Diphosphate:Isopentenyl-Diphosphate, EC 2.5.1.31
   trans,trans,cis-Geranylgeranyl diphosphate + 7 Isopentenyldiphosphate → Bactoprenyl diphosphate + 7 PPi + 7 H+  (cytosol)
   Genes: mct:MCR_0541

10. 1-Deoxy-D-xylulose-5-phosphate isomeroreductase, EC 1.1.1.267
   2-C-methyl-D-erythritol4-phosphate + NADP ⇌ NADPH + H+ + 1-deoxy-D-xylulose5-phosphate  (cytosol)
   Genes: mct:MCR_0543

Subsystem: Terpenoid backbone biosynthesis